Organism: Escherichia coli UMN026
Category: Metabolite Pathway / Metabolic
Propagated by homology from SMP0002109

Description
In E.coli, trehalose can be only synthesized with high osmolarity, and if the osmolarity is low, then the source of trehalose can be only obtained from external via transportation with trehalose PTS permease. However, sugar can be degraded with both low or high osmolarity in E.coli. Glucokinase can phosphorylate free gluocose into glucose-6-phosphate and both glucose-6-phosphate moieties enter glycolysis.

References
PMID 8083158, PMID 7610040, PMID 9278503, PMID 9023215, PMID 9205837, PMID 2457575, PMID 2411636, PMID 2960675, PMID 7608078, PMID 8764513

Pathway: Trehalose Degradation I (Low Osmolarity) (SMP0355484)